A KEGG organism pathway
Organism: Corynebacterium ulcerans 210932 (Prokaryotes > Bacteria > Actinomycetota > Corynebacterium)
The steps and any description are KEGG's general ones. This genome's genes are matched to them by orthology.

Reaction sequence 1 (genes listed for only part of it):
(1) L-Glutamate => 4-Aminobutanoate. Reaction R00261. No gene is listed for this step.
(2) 4-Aminobutanoate <=> Succinate semialdehyde. 4-Aminobutanoate + 2-Oxoglutarate <=> Succinate semialdehyde + L-Glutamate (R01648, EC 2.6.1.19). Catalysed by 4-aminobutyrate aminotransferase / (S)-3-amino-2-methylpropionate transaminase / 5-aminovalerate transaminase: gabT (Cul210932_2295).
(3) Succinate semialdehyde => Succinate. Succinate semialdehyde + NAD+ + H2O <=> Succinate + NADH + H+ (R00713, EC 1.2.1.16). Catalysed by succinate-semialdehyde dehydrogenase / glutarate-semialdehyde dehydrogenase: Cul210932_2146, Cul210932_2294, Cul210932_2297, gabD (Cul210932_0719). Alternatively: Succinate semialdehyde + NADP+ + H2O <=> Succinate + NADPH + H+ (R00714, EC 1.2.1.16, 1.2.1.79). Catalysed by succinate-semialdehyde dehydrogenase / glutarate-semialdehyde dehydrogenase: Cul210932_2146, Cul210932_2294, Cul210932_2297, gabD.

Further reactions:
Succinate <=> Fumarate. Quinone + Succinate <=> Hydroquinone + Fumarate (R02164, EC 1.3.5.1). Catalysed by succinate dehydrogenase flavoprotein subunit: sdhA (Cul210932_0300); succinate dehydrogenase iron-sulfur subunit: sdhB (Cul210932_0301); succinate dehydrogenase cytochrome b subunit: sdhC (Cul210932_0299).
Pyruvate => Acetyl-CoA. Acetyl-CoA + Formate <=> CoA + Pyruvate (R00212, EC 2.3.1.54). Catalysed by formate C-acetyltransferase: pflB (Cul210932_0311).
Pyruvate => (S)-2-Acetolactate. (S)-2-Acetolactate + CO2 <=> 2 Pyruvate (R00226, EC 2.2.1.6). Catalysed by acetolactate synthase I/II/III large subunit: ilvB (Cul210932_0981); acetolactate synthase I/III small subunit: ilvN (Cul210932_0982).
(S)-2-Acetolactate => (R)-Acetoin. (S)-2-Acetolactate <=> (R)-Acetoin + CO2 (R02948, EC 4.1.1.5). Catalysed by acetolactate decarboxylase: alsD (Cul210932_0874).
Succinyl-CoA <=> Succinate. Succinyl-CoA + Acetate <=> Acetyl-CoA + Succinate (R10343, EC 2.8.3.18). Catalysed by succinyl-CoA:acetate CoA-transferase: cat (Cul210932_1897).

This pathway is Butanoate metabolism - Corynebacterium ulcerans 210932.
KEGG pathway cun00650
Class: Metabolism > Carbohydrate metabolism
